One subsystem of Saureus_iSB619 (cnapy-org/metabolic-pathway-maps), a genome-scale metabolic model of an organism or community that the file does not name: 3 reactions.
The model file names no subsystems; reactions are grouped by the subsystem or pathway that their identifiers have in BiGG, VMH, KEGG or MetaCyc, so a group may be only a fragment of its pathway.

- 4-Aminobutanoate + 2-Oxoglutarate => L-Glutamate + Succinic semialdehyde in the cytosol. _4-aminobutyrate transaminase, no gene assigned.
- ATP + L-Glutamate + Ammonium => ADP + L-Glutamine + H+ + Phosphate in the cytosol. glutamine synthetase (EC 6.3.1.2), no gene assigned.
- 2-Oxoglutarate + L-Glutamine + H+ + NADH => 2 L-Glutamate + NAD+ in the cytosol. glutamate synthase (NADH2) (EC 1.4.1.14), no gene assigned.

Subsystem: Glutamate metabolism